AGORA2 Enterococcus faecium UAA944: Methionine and cysteine metabolism
Organism: Enterococcus faecium UAA944
12 reactions and 18 genes.

reaction | equation | compartment | EC | gene rule | PMID
AHCYSNS_r: S-adenosylhomocysteine nucleosidase reversible | S-Adenosyl-L-homocysteine + Water ⇌ Adenine + S-Ribosyl-L-homocysteine | cytosol | 3.2.2.9 | SKO_RS12790 and SKO_RS12790 | -
RHCCE: S-ribosylhomocysteine cleavage enzyme | S-Ribosyl-L-homocysteine → 4,5-dihydroxy-2,3-pentanedione + L-homocysteine | cytosol | 4.4.1.21 | SKO_RS12445 | -
CYSTS: Cystathionine Beta-Synthase | L-homocysteine + L-serine → L-cystathionine + Water | cytosol | 4.2.1.22 | 1157465.3.2322_5.peg or 1157465.3.383_8.peg | -
CYSTGL: Cystathionine G-Lyase | L-cystathionine + Water → 2-Oxobutanoate + L-cysteine + Ammonium | cytosol | 4.4.1.1 | SKO_RS12450 | -
CYSDS: Cysteine Desulfhydrase | L-cysteine + Water → Hydrogen sulfide + Ammonium + Pyruvate | cytosol | 4.4.1.1 | SKO_RS12450 or SKO_RS16195 | -
CYSS: cysteine synthase | O-Acetyl-L-serine + Hydrogen sulfide → Acetate + L-cysteine + proton | cytosol | 2.5.1.47 | 1157465.3.2322_5.peg or 1157465.3.383_8.peg | -
CYSS3r: cysteine synthase (Thiosulfate) | O-Acetyl-L-serine + Reduced thioredoxin + thiosulfate(2-) ⇌ Acetate + L-cysteine + proton + Sulfite + Oxidized thioredoxin | cytosol | 2.5.1.47 | SKO_RS10815 | -
METSOXR1r: L-methionine-S-oxide reductase, reversible | L-Methionine Sulfoxide + Reduced thioredoxin ⇌ Water + L-methionine + Oxidized thioredoxin | cytosol | 1.8.4.13, 1.8.4.14 | SKO_RS04890 or SKO_RS05615 or SKO_RS11725 | -
METAT: Methionine Adenosyltransferase | ATP + Water + L-methionine → S-Adenosyl-L-methionine + hydrogenphosphate + Diphosphate | cytosol | 2.5.1.6 | SKO_RS16460 | -
MTHPTGHM: 5 methyltetrahydropteroyltriglutamate homocysteine S methyltransferase | 5 Methyltetrahydropteroyltri L glutamate + L-homocysteine → L-methionine + Tetrahydropteroyltri L glutamate | cytosol | 2.1.1.14 | 1157465.3.2039_20.peg or 1157465.3.609_20.peg | -
SERATi: Serine acetyltransferase (EC 2.3.1.30) | Acetyl-CoA + L-serine → O-Acetyl-L-serine + Coenzyme A | cytosol | 2.3.1.30 | 1157465.3.1338_2.peg or 1157465.3.1359_1.peg or 1157465.3.390_3.peg | -
r0060: L-Serine Ammonia-Lyase Ec:4.3.1.17 | L-serine → Ammonium + Pyruvate | cytosol | 4.3.1.17 | SKO_RS15330 and SKO_RS15335 | -

Genes: SKO_RS12790, SKO_RS12450, SKO_RS16195, 1157465.3.2322_5.peg, 1157465.3.383_8.peg, SKO_RS10815, SKO_RS16460, SKO_RS04890, SKO_RS05615, SKO_RS11725, 1157465.3.2039_20.peg, 1157465.3.609_20.peg, SKO_RS12445, 1157465.3.1338_2.peg, 1157465.3.1359_1.peg, 1157465.3.390_3.peg, SKO_RS15330, SKO_RS15335